AGORA2 Haemophilus sputorum CCUG 13788: Transport, periplasmatic (part 2 of 2)
Organism: Haemophilus sputorum CCUG 13788
257 reactions.
Reactions are grouped by the subsystem they have in other AGORA2 strains.

- ATP [cytoplasm] + Glycyl-L-methionine [periplasm] + H2O [cytoplasm] -> ADP [cytoplasm] + Glycyl-L-methionine [cytoplasm] + H+ [cytoplasm] + phosphate [cytoplasm]. Glycyl-L-methionine transport via ABC system, periplasmatic, no gene assigned.
- Glycylphenylalanine [extracellular] <-> Glycylphenylalanine [periplasm]. Glycylphenylalanine diffusion extracellular to periplasm, no gene assigned.
- ATP [cytoplasm] + Glycylphenylalanine [periplasm] + H2O [cytoplasm] -> ADP [cytoplasm] + Glycylphenylalanine [cytoplasm] + H+ [cytoplasm] + phosphate [cytoplasm]. Glycyl-L-phenylalanine transport via ABC system, periplasmatic, no gene assigned.
- Glycylproline [extracellular] <-> Glycylproline [periplasm]. Glycylproline diffusion extracellular to periplasm, no gene assigned.
- ATP [cytoplasm] + Glycylproline [periplasm] + H2O [cytoplasm] -> ADP [cytoplasm] + Glycylproline [cytoplasm] + H+ [cytoplasm] + phosphate [cytoplasm]. Glycyl-L-proline transport via ABC system, periplasmatic, no gene assigned.
- Glycyl-L-tyrosine [extracellular] <-> Glycyl-L-tyrosine [periplasm]. Glycyl-L-tyrosine diffusion extracellular to periplasm, no gene assigned.
- ATP [cytoplasm] + Glycyl-L-tyrosine [periplasm] + H2O [cytoplasm] -> ADP [cytoplasm] + Glycyl-L-tyrosine [cytoplasm] + H+ [cytoplasm] + phosphate [cytoplasm]. Glycyl-L-tyrosine transport via ABC system, periplasmatic, no gene assigned.
- Guanine [extracellular] <-> Guanine [periplasm]. Guanine diffusion extracellular to periplasm, no gene assigned.
- Guanine [periplasm] + H+ [periplasm] -> Guanine [cytoplasm] + H+ [cytoplasm]. guanine transport in via proton symport, periplasmatic, no gene assigned.
- H2O [extracellular] <-> H2O [periplasm]. Water diffusion extracellular to periplasm, no gene assigned.
- H2O [periplasm] <-> H2O [cytoplasm]. H2O Transport via Diffusion, periplasmatic, no gene assigned.
- Hexadecanoate (n-C16:0) [extracellular] <-> Hexadecanoate (n-C16:0) [periplasm]. Hexadecanoate (n-C16:0) diffusion extracellular to periplasm, no gene assigned.
- H+ [periplasm] + Hexadecanoate (n-C16:0) [periplasm] -> H+ [cytoplasm] + Hexadecanoate (n-C16:0) [cytoplasm]. Hexadecanoate transport via proton symport, periplasmatic, no gene assigned.
- ATP [cytoplasm] + H2O [cytoplasm] + Hg2+ [cytoplasm] -> ADP [cytoplasm] + H+ [cytoplasm] + Hg2+ [periplasm] + phosphate [cytoplasm]. Mercury (Hg+2) ABC transporter, periplasmatic, no gene assigned.
- Hg2+ [extracellular] <-> Hg2+ [periplasm]. Hg2+ diffusion extracellular to periplasm, no gene assigned.
- H+ [extracellular] <-> H+ [periplasm]. proton diffusion extracellular to periplasm, no gene assigned.
- L-isoleucine [extracellular] <-> L-isoleucine [periplasm]. L-isoleucine diffusion extracellular to periplasm, no gene assigned.
- H+ [periplasm] + L-isoleucine [periplasm] <-> H+ [cytoplasm] + L-isoleucine [cytoplasm]. L-isoleucine reversible transport via proton symport, periplasmatic, no gene assigned.
- L-isoleucine [periplasm] + Sodium [periplasm] -> L-isoleucine [cytoplasm] + Sodium [cytoplasm]. Transport of L-Isoleucine  via Sodium Symport, periplasmatic, no gene assigned.
- Inosine [extracellular] <-> Inosine [periplasm]. Inosine diffusion extracellular to periplasm, no gene assigned.
- H+ [periplasm] + Inosine [periplasm] <-> H+ [cytoplasm] + Inosine [cytoplasm]. Inosine Transport in via Proton Symport, Reversible, periplasmatic, no gene assigned.
- Lactulose [extracellular] <-> Lactulose [periplasm]. Lactulose diffusion extracellular to periplasm, no gene assigned.
- H+ [periplasm] + Lactulose [periplasm] <-> H+ [cytoplasm] + Lactulose [cytoplasm]. Lactulose transport via proton symport, periplasmatic, no gene assigned.
- D-lactate [extracellular] <-> D-lactate [periplasm]. D-lactate diffusion extracellular to periplasm, no gene assigned.
- H+ [periplasm] + D-lactate [periplasm] <-> H+ [cytoplasm] + D-lactate [cytoplasm]. D-Lactate Transport via Proton Symport, periplasmatic, no gene assigned.
- L-lactate [extracellular] <-> L-lactate [periplasm]. L-lactate diffusion extracellular to periplasm, no gene assigned.
- H+ [periplasm] + L-lactate [periplasm] <-> H+ [cytoplasm] + L-lactate [cytoplasm]. L-Lactate Reversible Transport via Proton Symport, periplasmatic, no gene assigned.
- L-leucine [extracellular] <-> L-leucine [periplasm]. L-leucine diffusion extracellular to periplasm, no gene assigned.
- H+ [periplasm] + L-leucine [periplasm] <-> H+ [cytoplasm] + L-leucine [cytoplasm]. L-leucine reversible transport via proton symport, periplasmatic, no gene assigned.
- L-leucine [periplasm] + Sodium [periplasm] -> L-leucine [cytoplasm] + Sodium [cytoplasm]. Transport of L-Leucine via Sodium Symport, periplasmatic, no gene assigned.
- L-lysine [extracellular] <-> L-lysine [periplasm]. L-lysine diffusion extracellular to periplasm, no gene assigned.
- H+ [periplasm] + L-lysine [cytoplasm] <-> H+ [cytoplasm] + L-lysine [periplasm]. L-lysine transport out via proton antiport reversible, periplasmatic, no gene assigned.
- Maltose [extracellular] <-> Maltose [periplasm]. Maltose diffusion extracellular to periplasm, no gene assigned.
- ATP [cytoplasm] + H2O [cytoplasm] + Maltose [periplasm] -> ADP [cytoplasm] + H+ [cytoplasm] + Maltose [cytoplasm] + phosphate [cytoplasm]. maltose transport via ABC system, periplasmatic (EC 3.6.3.19), no gene assigned.
- Maltose [periplasm] + Phosphoenolpyruvate [cytoplasm] -> Maltose 6-phosphate [cytoplasm] + Pyruvate [cytoplasm]. maltose transport via PEP:Pyr PTS, periplasmatic, no gene assigned.
- D-Mannose [extracellular] <-> D-Mannose [periplasm]. D-Mannose diffusion extracellular to periplasm, no gene assigned.
- ATP [cytoplasm] + H2O [cytoplasm] + D-Mannose [periplasm] -> ADP [cytoplasm] + H+ [cytoplasm] + D-Mannose [cytoplasm] + phosphate [cytoplasm]. mannose transport via ABC transporter, periplasmatic, no gene assigned.
- D-Mannose [periplasm] + Phosphoenolpyruvate [cytoplasm] -> D-Mannose 6-phosphate [cytoplasm] + Pyruvate [cytoplasm]. D-mannose transport via PEP:Pyr PTS, periplasmatic, no gene assigned.
- L-methionyl-L-alanine [extracellular] <-> L-methionyl-L-alanine [periplasm]. L-methionyl-L-alanine diffusion extracellular to periplasm, no gene assigned.
- ATP [cytoplasm] + H2O [cytoplasm] + L-methionyl-L-alanine [periplasm] -> ADP [cytoplasm] + H+ [cytoplasm] + L-methionyl-L-alanine [cytoplasm] + phosphate [cytoplasm]. L-methionyl-L-alanine transport via ABC system, periplasmatic, no gene assigned.
- L-methionine-R-sulfoxide [extracellular] <-> L-methionine-R-sulfoxide [periplasm]. L-methionine-R-sulfoxide diffusion extracellular to periplasm, no gene assigned.
- ATP [cytoplasm] + H2O [cytoplasm] + L-methionine-R-sulfoxide [periplasm] -> ADP [cytoplasm] + H+ [cytoplasm] + L-methionine-R-sulfoxide [cytoplasm] + phosphate [cytoplasm]. L-methionine R-oxide transport via ABC system, periplasmatic, no gene assigned.
- L-Methionine Sulfoxide [extracellular] <-> L-Methionine Sulfoxide [periplasm]. L-Methionine Sulfoxide diffusion extracellular to periplasm, no gene assigned.
- ATP [cytoplasm] + H2O [cytoplasm] + L-Methionine Sulfoxide [periplasm] -> ADP [cytoplasm] + H+ [cytoplasm] + L-Methionine Sulfoxide [cytoplasm] + phosphate [cytoplasm]. L-methionine S-oxide transport via ABC system, periplasmatic, no gene assigned.
- D-Methionine [extracellular] <-> D-Methionine [periplasm]. D-Methionine diffusion extracellular to periplasm, no gene assigned.
- ATP [cytoplasm] + H2O [cytoplasm] + D-Methionine [periplasm] -> ADP [cytoplasm] + H+ [cytoplasm] + D-Methionine [cytoplasm] + phosphate [cytoplasm]. D-methionine transport via ABC system, periplasmatic, no gene assigned.
- L-methionine [extracellular] <-> L-methionine [periplasm]. L-methionine diffusion extracellular to periplasm, no gene assigned.
- ATP [cytoplasm] + H2O [cytoplasm] + L-methionine [periplasm] -> ADP [cytoplasm] + H+ [cytoplasm] + L-methionine [cytoplasm] + phosphate [cytoplasm]. L-methionine transport via ABC system, periplasmatic, no gene assigned.
- magnesium [extracellular] <-> magnesium [periplasm]. magnesium diffusion extracellular to periplasm, no gene assigned.
- ATP [cytoplasm] + H2O [cytoplasm] + magnesium [periplasm] -> ADP [cytoplasm] + H+ [cytoplasm] + magnesium [cytoplasm] + phosphate [cytoplasm]. magnesium transport via ABC system, periplasmatic, no gene assigned.
- magnesium [cytoplasm] <-> magnesium [periplasm]. magnesium transport in/out via permease (no H+), periplasmatic, no gene assigned.
- Menaquinone 8 [cytoplasm] <-> Menaquinone 8 [periplasm]. Menaquinone Secretion/ Uptake (Menaquinone 8), periplasmatic, no gene assigned.
- Menaquinone 8 [extracellular] <-> Menaquinone 8 [periplasm]. Menaquinone 8 diffusion extracellular to periplasm, no gene assigned.
- Mn2+ [extracellular] <-> Mn2+ [periplasm]. Mn2+ diffusion extracellular to periplasm, no gene assigned.
- ATP [cytoplasm] + H2O [cytoplasm] + Mn2+ [periplasm] -> ADP [cytoplasm] + H+ [cytoplasm] + Mn2+ [cytoplasm] + phosphate [cytoplasm]. manganese transport via ABC system, periplasmatic, no gene assigned.
- D-Mannitol [extracellular] <-> D-Mannitol [periplasm]. D-Mannitol diffusion extracellular to periplasm, no gene assigned.
- D-Mannitol [periplasm] + Phosphoenolpyruvate [cytoplasm] -> D-Mannitol 1-phosphate [cytoplasm] + Pyruvate [cytoplasm]. mannitol transport via PEP:Pyr PTS, periplasmatic, no gene assigned.
- Nitrous oxide [extracellular] <-> Nitrous oxide [periplasm]. Nitrous oxide diffusion extracellular to periplasm, no gene assigned.
- Sodium [extracellular] <-> Sodium [periplasm]. Sodium diffusion extracellular to periplasm, no gene assigned.
- H+ [periplasm] + Sodium [cytoplasm] <-> H+ [cytoplasm] + Sodium [periplasm]. Sodium Proton Antiporter (H:Na Is 1:1), periplasmatic, no gene assigned.
- Nitrosochloramphenicol [extracellular] <-> Nitrosochloramphenicol [periplasm]. Nitrosochloramphenicol diffusion extracellular to periplasm, no gene assigned.
- Nitrosochloramphenicol [periplasm] <-> Nitrosochloramphenicol [cytoplasm]. Nitrosochloramphenicol transport, reversible, hypothetical reaction, periplasmatic, no gene assigned.
- Ammonium [periplasm] <-> Ammonium [cytoplasm]. Transport of Ammonium ion, periplasmatic, no gene assigned.
- Ammonium [extracellular] <-> Ammonium [periplasm]. Ammonium diffusion extracellular to periplasm, no gene assigned.
- NMN [extracellular] <-> NMN [periplasm]. NMN diffusion extracellular to periplasm, no gene assigned.
- NMN [periplasm] -> NMN [cytoplasm]. NMN permease, periplasmatic, no gene assigned.
- Nitrite [extracellular] <-> Nitrite [periplasm]. Nitrite diffusion extracellular to periplasm, no gene assigned.
- Nitrate [extracellular] <-> Nitrate [periplasm]. Nitrate diffusion extracellular to periplasm, no gene assigned.
- Nitric oxide [extracellular] <-> Nitric oxide [periplasm]. Nitric oxide diffusion extracellular to periplasm, no gene assigned.
- Nitrazepam, Benzalin, Neozepam [extracellular] <-> Nitrazepam, Benzalin, Neozepam [periplasm]. Nitrazepam, Benzalin, Neozepam diffusion extracellular to periplasm, no gene assigned.
- Nitrazepam, Benzalin, Neozepam [periplasm] <-> Nitrazepam, Benzalin, Neozepam [cytoplasm]. Nitrazepam transport, reversible, hypothetical reaction, periplasmatic, no gene assigned.
- O2 [extracellular] <-> O2 [periplasm]. O2 diffusion extracellular to periplasm, no gene assigned.
- O2 [periplasm] <-> O2 [cytoplasm]. O2 Transport (Diffusion), periplasmatic, no gene assigned.
- octadecanoate (n-C18:0) [extracellular] <-> octadecanoate (n-C18:0) [periplasm]. octadecanoate (n-C18:0) diffusion extracellular to periplasm, no gene assigned.
- H+ [periplasm] + octadecanoate (n-C18:0) [periplasm] -> H+ [cytoplasm] + octadecanoate (n-C18:0) [cytoplasm]. Octadecanoate transport via proton symport, periplasmatic, no gene assigned.
- Lead [extracellular] <-> Lead [periplasm]. Lead diffusion extracellular to periplasm, no gene assigned.
- ATP [cytoplasm] + H2O [cytoplasm] + Lead [cytoplasm] -> ADP [cytoplasm] + H+ [cytoplasm] + Lead [periplasm] + phosphate [cytoplasm]. Lead (Pb+2) ABC transporter, periplasmatic, no gene assigned.
- L-phenylalanine [extracellular] <-> L-phenylalanine [periplasm]. L-phenylalanine diffusion extracellular to periplasm, no gene assigned.
- H+ [periplasm] + L-phenylalanine [periplasm] <-> H+ [cytoplasm] + L-phenylalanine [cytoplasm]. L-phenylalanine reversible transport via proton symport, periplasmatic, no gene assigned.
- H+ [periplasm] + phosphate [periplasm] <-> H+ [cytoplasm] + phosphate [cytoplasm]. Transport of Orthophosphate, periplasmatic, no gene assigned.
- phosphate [extracellular] <-> phosphate [periplasm]. hydrogenphosphate diffusion extracellular to periplasm, no gene assigned.
- (R)-Pantothenate [extracellular] <-> (R)-Pantothenate [periplasm]. (R)-Pantothenate diffusion extracellular to periplasm, no gene assigned.
- Sodium [periplasm] + (R)-Pantothenate [periplasm] -> Sodium [cytoplasm] + (R)-Pantothenate [cytoplasm]. Pantothenate sodium symporter, periplasmatic, no gene assigned.
- H+ [cytoplasm] + Diphosphate [cytoplasm] -> H+ [periplasm] + Diphosphate [periplasm]. Diphosphate export via proton symport, periplasmatic, no gene assigned.
- Diphosphate [extracellular] <-> Diphosphate [periplasm]. Diphosphate diffusion extracellular to periplasm, no gene assigned.
- Phenylpropanoate [extracellular] <-> Phenylpropanoate [periplasm]. Phenylpropanoate diffusion extracellular to periplasm, no gene assigned.
- L-proline [extracellular] <-> L-proline [periplasm]. L-proline diffusion extracellular to periplasm, no gene assigned.
- Sodium [periplasm] + L-proline [periplasm] -> Sodium [cytoplasm] + L-proline [cytoplasm]. Na+/Proline-L Symporter, periplasmatic, no gene assigned.
- Putrescine [extracellular] <-> Putrescine [periplasm]. Putrescine diffusion extracellular to periplasm, no gene assigned.
- ATP [cytoplasm] + H2O [cytoplasm] + Putrescine [periplasm] -> ADP [cytoplasm] + H+ [cytoplasm] + phosphate [cytoplasm] + Putrescine [cytoplasm]. Putrescine-ABC transport, periplasmatic (EC 3.6.3.31), no gene assigned.
- Pyridoxamine [extracellular] <-> Pyridoxamine [periplasm]. Pyridoxamine diffusion extracellular to periplasm, no gene assigned.
- ATP [cytoplasm] + H2O [cytoplasm] + Pyridoxamine [periplasm] -> ADP [cytoplasm] + H+ [cytoplasm] + phosphate [cytoplasm] + Pyridoxamine [cytoplasm]. Pyridoxamine transport via ECF transporter, periplasmatic, no gene assigned.
- Pyridoxine [extracellular] <-> Pyridoxine [periplasm]. Pyridoxine diffusion extracellular to periplasm, no gene assigned.
- ATP [cytoplasm] + H2O [cytoplasm] + Pyridoxine [periplasm] -> ADP [cytoplasm] + H+ [cytoplasm] + phosphate [cytoplasm] + Pyridoxine [cytoplasm]. Pyridoxine transport via ECF transporter, periplasmatic, no gene assigned.
- Pyridoxal [extracellular] <-> Pyridoxal [periplasm]. Pyridoxal diffusion extracellular to periplasm, no gene assigned.
- ATP [cytoplasm] + H2O [cytoplasm] + Pyridoxal [periplasm] -> ADP [cytoplasm] + H+ [cytoplasm] + phosphate [cytoplasm] + Pyridoxal [cytoplasm]. Pyridoxal transport via ECF transporter, periplasmatic, no gene assigned.
- Salicin [extracellular] <-> Salicin [periplasm]. Salicin diffusion extracellular to periplasm, no gene assigned.
- Phosphoenolpyruvate [cytoplasm] + Salicin [periplasm] -> Pyruvate [cytoplasm] + Salicin 6-phosphate [cytoplasm]. salicin transport via PEP:Pyr PTS, periplasmatic, no gene assigned.
- D-glucitol [extracellular] <-> D-glucitol [periplasm]. D-glucitol diffusion extracellular to periplasm, no gene assigned.
- Phosphoenolpyruvate [cytoplasm] + D-glucitol [periplasm] -> Pyruvate [cytoplasm] + D-Sorbitol 6-phosphate [cytoplasm]. D sorbitol transport via PEPPyr PTS, periplasmatic, no gene assigned.
- sulfate [extracellular] <-> sulfate [periplasm]. sulfate diffusion extracellular to periplasm, no gene assigned.
- H+ [periplasm] + sulfate [periplasm] <-> H+ [cytoplasm] + sulfate [cytoplasm]. sulfate transport in via proton symport, periplasmatic, no gene assigned.
- ATP [cytoplasm] + H2O [cytoplasm] + sulfate [periplasm] -> ADP [cytoplasm] + H+ [cytoplasm] + phosphate [cytoplasm] + sulfate [cytoplasm]. sulfate transport via ABC system, periplasmatic (EC 3.6.3.25), no gene assigned.
- Spermidine [extracellular] <-> Spermidine [periplasm]. Spermidine diffusion extracellular to periplasm, no gene assigned.
- ATP [cytoplasm] + H2O [cytoplasm] + Spermidine [periplasm] -> ADP [cytoplasm] + H+ [cytoplasm] + phosphate [cytoplasm] + Spermidine [cytoplasm]. spermidine transport via ABC system, periplasmatic (EC 3.6.3.31), no gene assigned.
- Succinate [extracellular] <-> Succinate [periplasm]. Succinate diffusion extracellular to periplasm, no gene assigned.
- 3 H+ [periplasm] + Succinate [periplasm] -> 3 H+ [cytoplasm] + Succinate [cytoplasm]. Succintate transport via proton symport (3 H), periplasmatic, no gene assigned.
- H+ [periplasm] + Succinate [periplasm] <-> H+ [cytoplasm] + Succinate [cytoplasm]. succinate transport via proton symport, periplasmatic, no gene assigned.
- Sucrose [extracellular] <-> Sucrose [periplasm]. Sucrose diffusion extracellular to periplasm, no gene assigned.
- Phosphoenolpyruvate [cytoplasm] + Sucrose [periplasm] -> Pyruvate [cytoplasm] + Sucrose 6-phosphate [cytoplasm]. sucrose transport via PEP:Pyr PTS, periplasmatic, no gene assigned.
- Thiamin [extracellular] <-> Thiamin [periplasm]. Thiamin diffusion extracellular to periplasm, no gene assigned.
- ATP [cytoplasm] + H2O [cytoplasm] + Thiamin [periplasm] -> ADP [cytoplasm] + H+ [cytoplasm] + phosphate [cytoplasm] + Thiamin [cytoplasm]. thiamine transport via ABC system, periplasmatic, no gene assigned.
- Thymidine [extracellular] <-> Thymidine [periplasm]. Thymidine diffusion extracellular to periplasm, no gene assigned.
- H+ [periplasm] + Thymidine [periplasm] <-> H+ [cytoplasm] + Thymidine [cytoplasm]. Thymidine Transport in via Proton Symport Reversible, periplasmatic, no gene assigned.
- Trehalose [extracellular] <-> Trehalose [periplasm]. Trehalose diffusion extracellular to periplasm, no gene assigned.
- Phosphoenolpyruvate [cytoplasm] + Trehalose [periplasm] -> Pyruvate [cytoplasm] + alpha,alpha-Trehalose 6-phosphate [cytoplasm]. trehalose transport via PEP:Pyr PTS, periplasmatic (EC 2.7.1.69), no gene assigned.
- L-tryptophan [extracellular] <-> L-tryptophan [periplasm]. L-tryptophan diffusion extracellular to periplasm, no gene assigned.
- H+ [periplasm] + L-tryptophan [periplasm] <-> H+ [cytoplasm] + L-tryptophan [cytoplasm]. L-tryptophan reversible transport via proton symport, periplasmatic, no gene assigned.
- tetradecanoate (n-C14:0) [extracellular] <-> tetradecanoate (n-C14:0) [periplasm]. tetradecanoate (n-C14:0) diffusion extracellular to periplasm, no gene assigned.
- H+ [periplasm] + tetradecanoate (n-C14:0) [periplasm] -> H+ [cytoplasm] + tetradecanoate (n-C14:0) [cytoplasm]. Tetradecanoate transport via proton symport, periplasmatic, no gene assigned.
- L-tyrosine [extracellular] <-> L-tyrosine [periplasm]. L-tyrosine diffusion extracellular to periplasm, no gene assigned.
- H+ [periplasm] + L-tyrosine [periplasm] <-> H+ [cytoplasm] + L-tyrosine [cytoplasm]. L-tyrosine reversible transport via proton symport, periplasmatic, no gene assigned.
- uracil [extracellular] <-> uracil [periplasm]. uracil diffusion extracellular to periplasm, no gene assigned.
- H+ [periplasm] + uracil [periplasm] -> H+ [cytoplasm] + uracil [cytoplasm]. uracil transport in via proton symport, periplasmatic, no gene assigned.
- Uridine [extracellular] <-> Uridine [periplasm]. Uridine diffusion extracellular to periplasm, no gene assigned.
- H+ [periplasm] + Uridine [periplasm] <-> H+ [cytoplasm] + Uridine [cytoplasm]. Uridine Transport in via Proton Symport Reversible, periplasmatic, no gene assigned.
- L-valine [extracellular] <-> L-valine [periplasm]. L-valine diffusion extracellular to periplasm, no gene assigned.
- H+ [periplasm] + L-valine [periplasm] <-> H+ [cytoplasm] + L-valine [cytoplasm]. L-valine reversible transport via proton symport, periplasmatic, no gene assigned.
- Sodium [periplasm] + L-valine [periplasm] -> Sodium [cytoplasm] + L-valine [cytoplasm]. L-Valine Transport in via Sodium Symport, periplasmatic, no gene assigned.